One subsystem of BiGGr 562_59070, a genome-scale metabolic model of Escherichia coli (genome 562.59070): 16 reactions and 16 genes.
The model file names no subsystems; reactions are grouped by the subsystem or pathway that their identifiers have in BiGG, VMH, KEGG or MetaCyc, so a group may be only a fragment of its pathway.

1. 3-isopropylmalate dehydrogenase, EC 1.1.1.85
   (2R,3S)-3-isopropylmalate(2-) + NAD(1-) -> (2S)-2-isopropyl-3-oxosuccinate(2-) + hydron + NADH(2-)  (cytosol)
   Genes: LKCBGMGM_03973 or LKCBGMGM_01943

2. 2-Oxo-4-methyl-3-carboxypentanoate decarboxylation, EC 1.1.1.85
   (2S)-2-isopropyl-3-oxosuccinate(2-) + hydron -> 4-methyl-2-oxopentanoate + CO2  (cytosol)
   Genes: none (spontaneous)

3. leucine transaminase (irreversible), EC 2.6.1.42, 2.6.1.6, 2.6.1.67
   4-methyl-2-oxopentanoate + L-glutamate(1-) -> 2-oxoglutarate(2-) + L-leucine zwitterion  (cytosol)
   Genes: LKCBGMGM_04663 or LKCBGMGM_04359

4. isoleucine transaminase, EC 2.6.1.42
   2-oxoglutarate(2-) + L-isoleucine zwitterion <-> (S)-3-methyl-2-oxovalerate + L-glutamate(1-)  (cytosol)
   Genes: LKCBGMGM_04663

5. valine transaminase, EC 2.6.1.42, 2.6.1.6
   2-oxoglutarate(2-) + L-valine zwitterion <-> 3-methyl-2-oxobutanoate + L-glutamate(1-)  (cytosol)
   Genes: LKCBGMGM_04663

6. 2-isopropylmalate synthase, EC 2.3.3.13
   3-methyl-2-oxobutanoate + acetyl-CoA(4-) + H2O -> (2S)-2-isopropylmalate(2-) + coenzyme A(4-) + hydron  (cytosol)
   Genes: LKCBGMGM_03972

7. 2-isopropylmalate hydratase, EC 4.2.1.33
   2-isopropylmaleate(2-) + H2O <-> (2S)-2-isopropylmalate(2-)  (cytosol)
   Genes: LKCBGMGM_03975 and LKCBGMGM_03974

8. 2-aceto-2-hydroxybutanoate synthase, EC 2.2.1.6
   2-oxobutanoate + hydron + pyruvate -> (S)-2-acetyl-2-hydroxybutanoate + CO2  (cytosol)
   Genes: (LKCBGMGM_00034 and LKCBGMGM_00033) or (LKCBGMGM_03970 and LKCBGMGM_03969)

9. ketol-acid reductoisomerase (2-Acetolactate), EC 1.1.1.86
   (S)-2-acetyl-2-hydroxybutanoate + hydron + NADPH(4-) <-> (2R,3R)-2,3-dihydroxy-3-methylpentanoate + NADP(3-)  (cytosol)
   Genes: LKCBGMGM_04659

10. Dihydroxy-acid dehydratase (2,3-dihydroxy-3-methylpentanoate), EC 4.2.1.9
   (2R,3R)-2,3-dihydroxy-3-methylpentanoate -> (S)-3-methyl-2-oxovalerate + H2O  (cytosol)
   Genes: LKCBGMGM_04662

11. ketol-acid reductoisomerase (2,3-dihydroxy-3-methylbutanoate), EC 1.1.1.383, 1.1.1.86
   (R)-2,3-dihydroxy-3-methylbutanoate + NADP(3-) <-> (2S)-2-hydroxy-2-methyl-3-oxobutanoate + hydron + NADPH(4-)  (cytosol)
   Genes: LKCBGMGM_04659

12. acetolactate synthase, EC 2.2.1.6
   hydron + 2 pyruvate -> (2S)-2-hydroxy-2-methyl-3-oxobutanoate + CO2  (cytosol)
   Genes: (LKCBGMGM_03970 and LKCBGMGM_03969) or (LKCBGMGM_00034 and LKCBGMGM_00033)

13. Valine-pyruvate aminotransferase, EC 2.6.1.66
   3-methyl-2-oxobutanoate + L-alanine <-> pyruvate + L-valine zwitterion  (cytosol)
   Genes: LKCBGMGM_00140

14. dihydroxy-acid dehydratase (2,3-dihydroxy-3-methylbutanoate), EC 4.2.1.9
   (R)-2,3-dihydroxy-3-methylbutanoate -> 3-methyl-2-oxobutanoate + H2O  (cytosol)
   Genes: LKCBGMGM_04662

15. 3-isopropylmalate dehydratase, EC 4.2.1.33
   (2R,3S)-3-isopropylmalate(2-) <-> 2-isopropylmaleate(2-) + H2O  (cytosol)
   Genes: LKCBGMGM_03975 and LKCBGMGM_03974

16. L-threonine deaminase, EC 4.3.1.19
   L-threonine zwitterion -> 2-oxobutanoate + ammonium  (cytosol)
   Genes: LKCBGMGM_04661 or LKCBGMGM_00591

Subsystem: Valine, leucine, and isoleucine metabolism